AGORA 1.03 Eubacterium limosum KIST612: Cell wall biosynthesis
Organism: Eubacterium limosum KIST612
49 reactions and 24 genes.

1. R07384 (CDPEAS)
   CMP + 2 H+ + Plasmenylethanolamine <-> 1-Alkenyl-2-acylglycerol + CDP-ethanolamine(1-)  (cytosol)
   Genes: g.3647.peg.1994

2. CDP-glycerol polyglycerophosphate glycerophosphotransferase (CDPGLYCGPT)
   N-Acetyl-beta-D-mannosaminyl-1,4-N-acetyl-D- glucosaminyldiphosphoundecaprenol + 45 CDPglycerol <-> 45 CMP + 45 H+ + Prenol-45n teichoic acid  (cytosol)
   Genes: unknown gene

3. D-alanine-polyphosphoribitol ligase (ALAPGPL)
   45 D-alanine + 45 ATP + Prenol-45n teichoic acid -> 45 AMP + 45 H2O + 45 Diphosphate + Prenol-45n teichoic acid-alanine substituted  (cytosol)
   Genes: unknown gene

4. Teichoic acid D-alanine substituted export (TECAAE)
   Peptidoglycan polymer (n-1 subunits) + Prenol-45n teichoic acid-alanine substituted <-> glycerol teichoic acid (n=45), linked, D-ala substituted + Undecaprenyl phosphate  (cytosol)
   Genes: (g.3647.peg.1569 or g.3647.peg.2934) and unknown gene

5. UDP-N-acetylglucosamine:undecaprenylphosphate N-acetylglucosamine -1-phosphate transferase (ACGAMT)
   UDP-N-acetyl-alpha-D-glucosamine(2-) + Undecaprenyl phosphate -> UMP + Undecaprenyl diphospho N-acetyl-glucosamine  (cytosol)
   Genes: unknown gene

6. Minor teichoic acid synthesis (n=30) (TECA4S)
   H2O + 30 UDP-N-acetyl-D-galactosamine(2-) + 30 UDPglucose <-> minor teichoic acid (acetylgalactosamine glucose phosphate, n=30) + 30 UDP + 30 UMP  (cytosol)
   Genes: unknown gene

7. phospho-N-acetylmuramoyl-pentapeptide-transferase (gamma-glutamate) (PAPPT2), EC 2.7.8.13
   UDP-N-acetylmuramoyl-L-alanyl-gamma-D-glutamyl-L-lysyl-D-alanyl-D-alanine + Undecaprenyl phosphate -> Undecaprenyl-diphospho-N-acetylmuramoyl-L-alanyl-gamma-D-glutamyl-L-lysyl-D-alanyl-D-alanine + UMP  (cytosol)
   Genes: g.3647.peg.1994

8. UDP-N-acetylglucosamine-N-acetylmuramyl-(pentapeptide)pyrophosphoryl-undecaprenol N-acetylglucosamine transferase (UAGPT2), EC 2.4.1.227
   Undecaprenyl-diphospho-N-acetylmuramoyl-L-alanyl-gamma-D-glutamyl-L-lysyl-D-alanyl-D-alanine + UDP-N-acetyl-alpha-D-glucosamine(2-) -> H+ + Undecaprenyl-diphospho-N-acetylmuramoyl-(N-acetylglucosamine)-L-alanyl-gamma-D-glutamyl-L-lysyl-D-alanyl-D-alanine + UDP  (cytosol)
   Genes: g.3647.peg.1987

9. glutamine synthetase (uaaGgla) (GLNSP2), EC 6.3.1.2, 6.3.5.-
   ATP + Ammonium + Undecaprenyl-diphospho-N-acetylmuramoyl-(N-acetylglucosamine)-L-alanyl-gamma-D-glutamyl-L-lysyl-D-alanyl-D-alanine -> ADP + H+ + phosphate + Undecaprenyl-diphospho-N-acetylmuramoyl-(N-acetylglucosamine)-L-alanyl-D-isoglutaminyl-L-lysyl-D-alanyl-D-alanine  (cytosol)
   Genes: g.3647.peg.3592

10. phospho-N-acetylmuramoyl-pentapeptide-transferase (meso-2,6-diaminopimelate) (PAPPT3), EC 2.7.8.13
   Undecaprenyl phosphate + UDP-N-acetylmuramoyl-L-alanyl-D-glutamyl-meso-2,6-diaminopimeloyl-D-alanyl-D-alanine -> Undecaprenyl-diphospho-N-acetylmuramoyl-L-alanyl-D-glutamyl-meso-2,6-diaminopimeloyl-D-alanyl-D-alanine + UMP  (cytosol)
   Genes: g.3647.peg.1994

11. UDP-N-acetylglucosamine-N-acetylmuramyl-(pentapeptide)pyrophosphoryl-undecaprenol N-acetylglucosamine transferase (UAGPT3), EC 2.4.1.227
   UDP-N-acetyl-alpha-D-glucosamine(2-) + Undecaprenyl-diphospho-N-acetylmuramoyl-L-alanyl-D-glutamyl-meso-2,6-diaminopimeloyl-D-alanyl-D-alanine -> H+ + Undecaprenyl-diphospho-N-acetylmuramoyl-(N-acetylglucosamine)-L-ala-D-glu-meso-2,6-diaminopimeloyl-D-ala-D-ala + UDP  (cytosol)
   Genes: g.3647.peg.1987

12. glutamine synthetase (uaagmda) (GLNSP3), EC 6.3.1.2
   ATP + Ammonium + Undecaprenyl-diphospho-N-acetylmuramoyl-(N-acetylglucosamine)-L-ala-D-glu-meso-2,6-diaminopimeloyl-D-ala-D-ala -> ADP + H+ + phosphate + Undecaprenyl-diphospho-N-acetylmuramoyl-(N-acetylglucosamine)-L-alanyl-D-glutaminyl-meso-2,6-diaminopimeloyl-D-alanyl-D-alanine  (cytosol)
   Genes: g.3647.peg.3592

13. Peptidoglycan subunit synthesis (PEPGLY)
   Peptidoglycan polymer (n-1 subunits) + H+ + Undecaprenyl-diphospho-N-acetylmuramoyl-(N-acetylglucosamine)-L-ala-D-glu-meso-2,6-diaminopimeloyl-D-ala-D-ala -> Peptidoglycan polymer (n subunits) + CO2 + Undecaprenyl diphosphate  (cytosol)
   Genes: g.3647.peg.2976 or g.3647.peg.1126

14. undecaprenyl-diphosphatase (UDCPDP)
   H2O + Undecaprenyl diphosphate -> H+ + phosphate + Undecaprenyl phosphate  (cytosol)
   Genes: g.3647.peg.2880 or g.3647.peg.2752

15. Teichoic acid glucose substituted export (TECAGE)
   Peptidoglycan polymer (n-1 subunits) + Prenol-45n teichoic acid-glucose substituted <-> glycerol teichoic acid (n=45), linked, glucose substituted + Undecaprenyl phosphate  (cytosol)
   Genes: unknown gene and (g.3647.peg.2934 or g.3647.peg.1569)

16. Teichoic acid unsubstituted export (TECAUE)
   Peptidoglycan polymer (n-1 subunits) + Prenol-45n teichoic acid <-> glycerol teichoic acid (n=45), linked, unsubstituted + Undecaprenyl phosphate  (cytosol)
   Genes: unknown gene and (g.3647.peg.2934 or g.3647.peg.1569)

17. Polyglycerol-phosphate alpha-glucosyltransferase (PGPGT)
   Prenol-45n teichoic acid + 45 UDPglucose <-> 45 H+ + Prenol-45n teichoic acid-glucose substituted + 45 UDP  (cytosol)
   Genes: unknown gene

18. Ethanolamine ammonia-lyase (ETHAAL), EC 4.3.1.7
   Ethanolamine -> acetaldehyde + Ammonium  (cytosol)
   Genes: g.3647.peg.387

19. Ethanolamine phosphorylase (ETHAP)
   Ethanolamine + phosphate -> (2-Aminoethyl)phosphonate + Hydrogen peroxide  (cytosol)
   Genes: g.3647.peg.3715

20. glucosamine-1-phosphate N-acetyltransferase (G1PACT), EC 2.3.1.157, 2.3.1.4
   Acetyl-CoA + D-Glucosamine 1-phosphate -> N-Acetyl-D-glucosamine 1-phosphate + CoA + H+  (cytosol)
   Genes: 903814.3.peg.3525

21. glutamine synthetase (uaaAgld) (GLNSP1), EC 6.3.1.2
   ATP + Ammonium + Undecaprenyl-diphospho-N-acetylmuramoyl-(N-acetylglucosamine)-L-alanyl-D-glutamyl-L-lysyl-D-alanyl-D-alanine -> ADP + H+ + phosphate + Undecaprenyl-diphospho-N-acetylmuramoyl-(N-acetylglucosamine)-L-alanyl-D-glutaminyl-L-lysyl-D-alanyl-D-alanine  (cytosol)
   Genes: g.3647.peg.3592

22. Hexadecanoyl(palmitoyl)-glycerol-3-phosphate O-acyltransferase (HDG3PACT)
   Glycerol 3-phosphate + fa6coa,Iso-C16:0 CoA Isohexadecanoyl-CoA <-> 1-hexadecanoyl-sn-glycerol 3-phosphate + CoA  (cytosol)
   Genes: g.3647.peg.368 and g.3647.peg.1401

23. isoheptadecanoyl-UDP-glucosyltransferase (monoglucosyl) (IHDUDPMG)
   1,2-Diisoheptadecanoyl-sn-glycerol + UDPglucose <-> H+ + Monoglucosyl-1,2 diisoheptadecanoylglycerol + UDP  (cytosol)
   Genes: unknown gene

24. isoheptadecanoyl-UDP-glucosyltransferase (diglucosyl) (IHDUDPG)
   Monoglucosyl-1,2 diisoheptadecanoylglycerol + UDPglucose <-> Diglucosyl-1,2 diisoheptadecanoylglycerol + H+ + UDP  (cytosol)
   Genes: unknown gene

25. isoheptadecanoyl-lipoteichoic acid synthesis (n=24), linked, unsubstituted (TECA1SI17)
   24 CDPglycerol + Diglucosyl-1,2 diisoheptadecanoylglycerol <-> 24 CMP + 24 H+ + Isoheptadecanoyllipoteichoic acid (n=24), linked, unsubstituted  (cytosol)
   Genes: unknown gene

26. Isoheptadecanoyl-lipoteichoic acid synthesis n=24 linked glucose substituted (TECA2SI17)
   Isoheptadecanoyllipoteichoic acid (n=24), linked, unsubstituted + 24 UDPglucose <-> 24 H+ + Isoheptadecanoyllipoteichoic acid (n=24), linked, glucose substituted + 24 UDP  (cytosol)
   Genes: unknown gene

27. Isoheptadecanoyl-lipoteichoic acid synthesis n=24 unlinked D-alanine substituted (TECA3SI17)
   24 D-alanine + 24 ATP + Isoheptadecanoyllipoteichoic acid (n=24), linked, unsubstituted -> 24 AMP + 24 H2O + Isoheptadecanoyllipoteichoic acid (n=24), linked, D-alanine substituted + 24 Diphosphate  (cytosol)
   Genes: unknown gene

28. isoheptadecanoyl-lipoteichoic acid synthesis (n=24), linked, N-acetylglucosamine substituted (TECA5SI17)
   Isoheptadecanoyllipoteichoic acid (n=24), linked, unsubstituted + 24 UDP-N-acetyl-alpha-D-glucosamine(2-) <-> 24 H+ + Isoheptadecanoyllipoteichoic acid (n=24), linked, N-acetyl-D-glucosamine + 24 UDP  (cytosol)
   Genes: unknown gene

29. phosphoglucosamine mutase (PGAMT), EC 5.4.2.10
   D-Glucosamine 1-phosphate <-> D-Glucosamine 6-phosphate  (cytosol)
   Genes: 903814.3.peg.2030 or 903814.3.peg.3824

30. Stearoyl-glycerol-3-phosphate O-acyltransferase (SGAT)
   Glycerol 3-phosphate + Stearoyl-CoA (n-C18:0CoA) -> 1-octadecanoyl-sn-glycerol 3-phosphate + CoA  (cytosol)
   Genes: g.3647.peg.1401 and g.3647.peg.368

31. Stearoyl-UDP-glucosyltransferase monoglucosyl (SUDPMGT)
   1,2-Diacyl-sn-glycerol (dioctadecanoyl, n-C18:0) + UDPglucose -> H+ + Monoglucosyl-1,2 distearoylglycerol + UDP  (cytosol)
   Genes: unknown gene

32. Stearoyl-UDP-glucosyltransferase diglucosyl (SUDPDGT)
   Monoglucosyl-1,2 distearoylglycerol + UDPglucose -> Diglucosyl-1,2 distearoylglycerol + H+ + UDP  (cytosol)
   Genes: unknown gene

33. stearoyl-lipoteichoic acid synthesis (n=24), linked, unsubstituted (TECA1S180)
   24 CDPglycerol + Diglucosyl-1,2 distearoylglycerol <-> 24 CMP + 24 H+ + Stearoyllipoteichoic acid (n=24), linked, unsubstituted  (cytosol)
   Genes: unknown gene

34. Stearoyl-lipoteichoic acsd synthesis n=24 linked glucose substituted (TECA2S180)
   Stearoyllipoteichoic acid (n=24), linked, unsubstituted + 24 UDPglucose <-> 24 H+ + Stearoyllipoteichoic acid (n=24), linked, glucose substituted + 24 UDP  (cytosol)
   Genes: unknown gene

35. Stearoyl-lipoteichoic acid synthesis n=24 unlinked D-alanine substituted (TECA3S180)
   24 D-alanine + 24 ATP + Stearoyllipoteichoic acid (n=24), linked, unsubstituted -> 24 AMP + 24 H2O + 24 Diphosphate + Stearoyllipoteichoic acid (n=24), linked, D-alanine substituted  (cytosol)
   Genes: unknown gene

36. stearoyl-lipoteichoic acid synthesis (n=24), linked, N-acetylglucosamine substituted (TECA5S180)
   Stearoyllipoteichoic acid (n=24), linked, unsubstituted + 24 UDP-N-acetyl-alpha-D-glucosamine(2-) <-> 24 H+ + Stearoyllipoteichoic acid (n=24), linked, N-acetyl-D-glucosamine + 24 UDP  (cytosol)
   Genes: unknown gene

37. Tetradecanoyl-CoA(myristoyl)-glycerol-3-phosphate O-acyltransferase (TDG3PACT)
   Glycerol 3-phosphate + Tetradecanoyl-CoA (n-C14:0CoA) <-> 1-tetradecanoyl-sn-glycerol 3-phosphate + CoA  (cytosol)
   Genes: g.3647.peg.368 and g.3647.peg.1401

38. DTDP-4-Dehydrorhamnose 3, 5-Epimerase (TDPDRE), EC 5.1.3.13
   dTDP-4-dehydro-6-deoxy-alpha-D-glucose(2-) -> dTDP-4-dehydro-6-deoxy-L-mannose(2-)  (cytosol)
   Genes: g.3647.peg.1657 or g.3647.peg.2402

39. anteisoheptadecanoyl-lipoteichoic acid synthesis (n=24), linked, unsubstituted (TECA1SAI17)
   24 CDPglycerol + Diglucosyl-1,2 dianteisoheptadecanoylglycerol <-> Anteisoheptadecanoyllipoteichoic acid (n=24), linked, unsubstituted + 24 CMP + 24 H+  (cytosol)
   Genes: unknown gene

40. Anteisoheptadecanoyl-lipoteichoic acid synthesis n=24 linked glucose substituted (TECA2SAI17)
   Anteisoheptadecanoyllipoteichoic acid (n=24), linked, unsubstituted + 24 UDPglucose <-> Anteisoheptadecanoyllipoteichoic acid (n=24), linked, glucose substituted + 24 H+ + 24 UDP  (cytosol)
   Genes: unknown gene

41. Anteisoheptadecanoyl-lipoteichoic acid synthesis n=24 unlinked D-alanine substituted (TECA3SAI17)
   Anteisoheptadecanoyllipoteichoic acid (n=24), linked, unsubstituted + 24 D-alanine + 24 ATP -> Anteisoheptadecanoyllipoteichoic acid (n=24), linked, D-alanine substituted + 24 AMP + 24 H2O + 24 Diphosphate  (cytosol)
   Genes: unknown gene

42. anteisoheptadecanoyl-lipoteichoic acid synthesis (n=24), linked, N-acetylglucosamine substituted (TECA5SAI17)
   Anteisoheptadecanoyllipoteichoic acid (n=24), linked, unsubstituted + 24 UDP-N-acetyl-alpha-D-glucosamine(2-) <-> Anteisoheptadecanoyllipoteichoic acid (n=24), linked, N-acetyl-D-glucosamine + 24 H+ + 24 UDP  (cytosol)
   Genes: unknown gene

43. UDP-N-acetylenolpyruvoylglucosamine reductase (UAPGR), EC 1.3.1.98
   H+ + NADPH + UDP-N-acetyl-3-O-(1-carboxyvinyl)-D-glucosamine -> NADP+ + UDP-N-acetylmuramate  (cytosol)
   Genes: g.3647.peg.143

44. UDP-N-acetylmuramoyl-L-alanine synthetase (UAMAS), EC 6.3.2.8
   L-alanine + ATP + UDP-N-acetylmuramate -> ADP + H+ + phosphate + UDP-N-acetylmuramoyl-L-alanine  (cytosol)
   Genes: g.3647.peg.2930

45. UDP-N-acetylmuramoyl-L-alanyl-D-glutamate synthetase (UAMAGS), EC 6.3.2.9
   ATP + D-Glutamate + UDP-N-acetylmuramoyl-L-alanine -> ADP + H+ + phosphate + UDP-N-acetylmuramoyl-L-alanyl-D-glutamate  (cytosol)
   Genes: g.3647.peg.1525

46. UDP-N-acetylmuramoyl-L-alanyl-D-glutamyl-meso-2,6-diaminopimelate synthetase (UAAGDS), EC 6.3.2.13
   meso-2,6-Diaminoheptanedioate + ATP + UDP-N-acetylmuramoyl-L-alanyl-D-glutamate -> ADP + H+ + phosphate + UDP-N-acetylmuramoyl-L-alanyl-D-gamma-glutamyl-meso-2,6-diaminopimelate  (cytosol)
   Genes: g.3647.peg.3238

47. UDP-N-acetylmuramoyl-L-alanyl-D-glutamyl-meso-2,6-diaminopimeloyl-D-alanyl-D-alanine synthetase (UGMDDS), EC 6.3.2.10
   D-Alanyl-D-alanine + ATP + UDP-N-acetylmuramoyl-L-alanyl-D-gamma-glutamyl-meso-2,6-diaminopimelate -> ADP + H+ + phosphate + UDP-N-acetylmuramoyl-L-alanyl-D-glutamyl-meso-2,6-diaminopimeloyl-D-alanyl-D-alanine  (cytosol)
   Genes: unknown gene

48. Undecaprenyl diphosphate synthase (UDCPDPS), EC 2.5.1, 2.5.1.31, 2.5.1.
   Farnesyl diphosphate + 8 Isopentenyl diphosphate -> 8 Diphosphate + Undecaprenyl diphosphate  (cytosol)
   Genes: g.3647.peg.549

49. URFGTT, EC 2.1.1.163, 2.1.1.201
   2-Octaprenyl-6-methoxy-1,4-benzoquinone + S-Adenosyl-L-methionine -> 2-Octaprenyl-3-methyl-6-methoxy-1,4-benzoquinone + S-Adenosyl-L-homocysteine + H+  (cytosol)
   Genes: g.3647.peg.261

Genes: g.3647.peg.1994, g.3647.peg.387, g.3647.peg.3715, 903814.3.peg.3525, g.3647.peg.3592, g.3647.peg.368, g.3647.peg.1401, g.3647.peg.2976, g.3647.peg.1126, 903814.3.peg.2030, 903814.3.peg.3824, g.3647.peg.1657, g.3647.peg.2402, g.3647.peg.1569, g.3647.peg.2934, g.3647.peg.3238, g.3647.peg.1987, g.3647.peg.1525, g.3647.peg.2930, g.3647.peg.143, g.3647.peg.2880, g.3647.peg.2752, g.3647.peg.549, g.3647.peg.261